bin36.mdl (vicru93/Community-scale-metabolic-modelling-in-AD): Nicotinate and nicotinamide metabolism
Organism: an organism or community that the file does not name
11 reactions and 18 genes.
The model file names no subsystems; reactions are grouped by the subsystem or pathway that their identifiers have in BiGG, VMH, KEGG or MetaCyc, so a group may be only a fragment of its pathway.

reaction | equation | compartment | EC | gene rule | PMID
L-aspartate:NAD+ oxidoreductase (deaminating) | NAD + L-Aspartate → NADH + 2 H+ + Iminoaspartate | cytosol | 1.4.1.21 | bin36.fa_assembly.RAST.CDS.453_mRNA and bin36.fa_assembly.RAST.CDS.453 | -
glycerone phosphate:iminosuccinate alkyltransferase (cyclizing) | Glycerone-phosphate + Iminoaspartate → 2 H2O + Phosphate + Quinolinate | cytosol | 2.5.1.72 | bin36.fa_assembly.RAST.CDS.45 and bin36.fa_assembly.RAST.CDS.45_mRNA | -
Nicotinate-nucleotide:pyrophosphate phosphoribosyltransferase (carboxylating) | H+ + PRPP + Quinolinate → CO2 + PPi + Nicotinate ribonucleotide | cytosol | 2.4.2.19 | bin36.fa_assembly.RAST.CDS.53 and bin36.fa_assembly.RAST.CDS.53_mRNA | -
Nicotinate D-ribonucleotide phosphohydrolase | H2O + Nicotinate ribonucleotide → Phosphate + Nicotinate D-ribonucleoside | cytosol | 3.1.3.5 | (bin36.fa_assembly.RAST.CDS.1367_mRNA and bin36.fa_assembly.RAST.CDS.1367) or (bin36.fa_assembly.RAST.CDS.1316_mRNA and bin36.fa_assembly.RAST.CDS.1316) | -
NAD+ phosphohydrolase | H2O + NAD → AMP + 2 H+ + Nicotinamide ribonucleotide | cytosol | 3.6.1.22, 3.6.1.9 | bin36.fa_assembly.RAST.CDS.1451 and bin36.fa_assembly.RAST.CDS.1451_mRNA | -
Nicotinamide ribonucleotide phosphohydrolase | H2O + Nicotinamide ribonucleotide → Phosphate + N-Ribosylnicotinamide | cytosol | 3.1.3.5 | bin36.fa_assembly.RAST.CDS.1367_mRNA and bin36.fa_assembly.RAST.CDS.1367 | -
ATP:nicotinamide-nucleotide adenylyltransferase | ATP + Nicotinamide ribonucleotide → NAD + PPi | cytosol | 2.7.7.18, 2.7.7.1 | bin36.fa_assembly.RAST.CDS.600_mRNA and bin36.fa_assembly.RAST.CDS.600 | -
L-aspartate:NADP+ oxidoreductase (deaminating) | NADP + L-Aspartate → NADPH + 2 H+ + Iminoaspartate | cytosol | 1.4.1.21 | bin36.fa_assembly.RAST.CDS.453_mRNA and bin36.fa_assembly.RAST.CDS.453 | -
ATP:NAD+ 2'-phosphotransferase | ATP + NAD ⇌ NADP + ADP + H+ | cytosol | 2.7.1.23 | bin36.fa_assembly.RAST.CDS.399_mRNA and bin36.fa_assembly.RAST.CDS.399 | -
deamido-NAD+:ammonia ligase (AMP-forming) | ATP + NH3 + Deamido-NAD → NAD + PPi + AMP + 2 H+ | cytosol | 6.3.5.1, 6.3.1.5 | bin36.fa_assembly.RAST.CDS.1308_mRNA and bin36.fa_assembly.RAST.CDS.1308 | -
Nicotinate D-ribonucleotide:diphosphate phosphoribosyltransferase | PRPP + Niacin → PPi + Nicotinate ribonucleotide | cytosol | 2.4.2.11 | - | -

Genes: bin36.fa_assembly.RAST.CDS.45, bin36.fa_assembly.RAST.CDS.45_mRNA, bin36.fa_assembly.RAST.CDS.1367_mRNA, bin36.fa_assembly.RAST.CDS.1367, bin36.fa_assembly.RAST.CDS.1316_mRNA, bin36.fa_assembly.RAST.CDS.1316, bin36.fa_assembly.RAST.CDS.453_mRNA, bin36.fa_assembly.RAST.CDS.453, bin36.fa_assembly.RAST.CDS.53, bin36.fa_assembly.RAST.CDS.53_mRNA, bin36.fa_assembly.RAST.CDS.600_mRNA, bin36.fa_assembly.RAST.CDS.600, bin36.fa_assembly.RAST.CDS.1451, bin36.fa_assembly.RAST.CDS.1451_mRNA, bin36.fa_assembly.RAST.CDS.399_mRNA, bin36.fa_assembly.RAST.CDS.399, bin36.fa_assembly.RAST.CDS.1308_mRNA, bin36.fa_assembly.RAST.CDS.1308